# Biosynthesis of amino acids - Halothece sp. PCC 7418
KEGG pathway hao01230
Organism: Halothece sp. PCC 7418 (Prokaryotes > Bacteria > Cyanobacteriota > Halothece)
Derived from the reference map by orthology, which does not show that the pathway is active here.
Class: Pathway map

This map presents a modular architecture of the biosynthesis pathways of twenty amino acids, which may be viewed as consisting of the core part and its extensions. The core part is the KEGG module for conversion of three-carbon compounds from glyceraldehyde-3P to pyruvate, together with the pathways around serine and glycine. This KEGG module is the most conserved one in the KEGG MODULE database and is found in almost all the completely sequenced genomes. The extensions are the pathways containing the reaction modules RM001, RM033, RM032, and RM002 for biosynthesis of branched-chain amino acids (left) and basic amino acids (bottom), and the pathways for biosynthesis of histidine and aromatic amino acids (top right). It is interesting to note that the so-called essential amino acids that cannot be synthesized in human and other organisms generally appear in these extensions. Furthermore, the bottom extension of basic amino acids appears to be most divergent containing multiple pathways for lysine biosynthesis and multiple gene sets for arginine biosynthesis.

[Valine/isoleucine biosynthesis, pyruvate => valine / 2-oxobutanoate => isoleucine (module M00019, complete in this genome)]
(1) Pyruvate => (S)-2-Acetolactate. (S)-2-Acetolactate + CO2 <=> 2 Pyruvate (R00226, EC 2.2.1.6). Catalysed by acetolactate synthase I/II/III large subunit: PCC7418_2706, PCC7418_3486; acetolactate synthase I/III small subunit: PCC7418_3762.
(2) (S)-2-Acetolactate <=> 3-Hydroxy-3-methyl-2-oxobutanoic acid (R05071, EC 1.1.1.86). Catalysed by ketol-acid reductoisomerase: PCC7418_0093.
(3) 3-Hydroxy-3-methyl-2-oxobutanoic acid => (R)-2,3-Dihydroxy-3-methylbutanoate. (R)-2,3-Dihydroxy-3-methylbutanoate + NADP+ <=> 3-Hydroxy-3-methyl-2-oxobutanoic acid + NADPH + H+ (R04440, EC 1.1.1.86). Catalysed by ketol-acid reductoisomerase: PCC7418_0093.
- Alternative to steps 2-3: (S)-2-Acetolactate => (R)-2,3-Dihydroxy-3-methylbutanoate. (R)-2,3-Dihydroxy-3-methylbutanoate + NADP+ <=> (S)-2-Acetolactate + NADPH + H+ (R04439, EC 1.1.1.86). Catalysed by ketol-acid reductoisomerase: PCC7418_0093.
(4) (R)-2,3-Dihydroxy-3-methylbutanoate => 3-Methyl-2-oxobutanoic acid. (R)-2,3-Dihydroxy-3-methylbutanoate <=> 3-Methyl-2-oxobutanoic acid + H2O (R04441, EC 4.2.1.9). Catalysed by dihydroxy-acid dehydratase: PCC7418_1767.
(5) 3-Methyl-2-oxobutanoic acid <=> L-Valine. L-Valine + 2-Oxoglutarate <=> 3-Methyl-2-oxobutanoic acid + L-Glutamate (R01214, EC 2.6.1.42). Catalysed by branched-chain amino acid aminotransferase: PCC7418_0763.
(6) New starting compound: 2-Oxobutanoate => (S)-2-Aceto-2-hydroxybutanoate. Pyruvate + 2-Oxobutanoate <=> (S)-2-Aceto-2-hydroxybutanoate + CO2 (R08648, EC 2.2.1.6). Catalysed by acetolactate synthase I/II/III large subunit: PCC7418_2706, PCC7418_3486; acetolactate synthase I/III small subunit: PCC7418_3762.
(7) (S)-2-Aceto-2-hydroxybutanoate <=> (R)-3-Hydroxy-3-methyl-2-oxopentanoate (R05069, EC 1.1.1.86). Catalysed by ketol-acid reductoisomerase: PCC7418_0093.
(8) (R)-3-Hydroxy-3-methyl-2-oxopentanoate => (R)-2,3-Dihydroxy-3-methylpentanoate. (R)-2,3-Dihydroxy-3-methylpentanoate + NADP+ <=> (R)-3-Hydroxy-3-methyl-2-oxopentanoate + NADPH + H+ (R05068, EC 1.1.1.86). Catalysed by ketol-acid reductoisomerase: PCC7418_0093.
(9) (R)-2,3-Dihydroxy-3-methylpentanoate => (S)-3-Methyl-2-oxopentanoic acid. (R)-2,3-Dihydroxy-3-methylpentanoate <=> (S)-3-Methyl-2-oxopentanoic acid + H2O (R05070, EC 4.2.1.9). Catalysed by dihydroxy-acid dehydratase: PCC7418_1767.
(10) (S)-3-Methyl-2-oxopentanoic acid <=> L-Isoleucine. L-Isoleucine + 2-Oxoglutarate <=> (S)-3-Methyl-2-oxopentanoic acid + L-Glutamate (R02199, EC 2.6.1.42). Catalysed by branched-chain amino acid aminotransferase: PCC7418_0763.

[Lysine biosynthesis, DAP aminotransferase pathway, aspartate => lysine (module M00527, complete in this genome)]
(1) L-Aspartate => 4-Phospho-L-aspartate. ATP + L-Aspartate <=> ADP + 4-Phospho-L-aspartate (R00480, EC 2.7.2.4). Catalysed by aspartate kinase: PCC7418_1848.
(2) 4-Phospho-L-aspartate => L-Aspartate 4-semialdehyde. L-Aspartate 4-semialdehyde + Orthophosphate + NADP+ <=> 4-Phospho-L-aspartate + NADPH + H+ (R02291, EC 1.2.1.11). Catalysed by aspartate-semialdehyde dehydrogenase: PCC7418_3373.
(3) L-Aspartate 4-semialdehyde => (2S,4S)-4-Hydroxy-2,3,4,5-tetrahydrodipicolinate. L-Aspartate 4-semialdehyde + Pyruvate <=> (2S,4S)-4-Hydroxy-2,3,4,5-tetrahydrodipicolinate + H2O (R10147, EC 4.3.3.7). Catalysed by 4-hydroxy-tetrahydrodipicolinate synthase: PCC7418_3372.
(4) (2S,4S)-4-Hydroxy-2,3,4,5-tetrahydrodipicolinate => 2,3,4,5-Tetrahydrodipicolinate. 2,3,4,5-Tetrahydrodipicolinate + NAD+ + H2O <=> (2S,4S)-4-Hydroxy-2,3,4,5-tetrahydrodipicolinate + NADH + H+ (R04198, EC 1.17.1.8). Catalysed by 4-hydroxy-tetrahydrodipicolinate reductase: PCC7418_0503. Alternatively: 2,3,4,5-Tetrahydrodipicolinate + NADP+ + H2O <=> (2S,4S)-4-Hydroxy-2,3,4,5-tetrahydrodipicolinate + NADPH + H+ (R04199, EC 1.17.1.8). Catalysed by 4-hydroxy-tetrahydrodipicolinate reductase: PCC7418_0503.
(5) 2,3,4,5-Tetrahydrodipicolinate => LL-2,6-Diaminoheptanedioate. LL-2,6-Diaminoheptanedioate + 2-Oxoglutarate <=> 2,3,4,5-Tetrahydrodipicolinate + L-Glutamate + H2O (R07613, EC 2.6.1.83). Catalysed by LL-diaminopimelate aminotransferase: PCC7418_2518, PCC7418_3172, PCC7418_3360.
(6) LL-2,6-Diaminoheptanedioate <=> meso-2,6-Diaminoheptanedioate (R02735, EC 5.1.1.7). Catalysed by diaminopimelate epimerase: PCC7418_3517.
(7) meso-2,6-Diaminoheptanedioate => L-Lysine. meso-2,6-Diaminoheptanedioate <=> L-Lysine + CO2 (R00451, EC 4.1.1.20). Catalysed by diaminopimelate decarboxylase: PCC7418_0103, PCC7418_1040.

[Glycolysis, core module involving three-carbon compounds (module M00002, complete in this genome)]
(1) Glycerone phosphate <=> D-Glyceraldehyde 3-phosphate. D-Glyceraldehyde 3-phosphate <=> Glycerone phosphate (R01015, EC 5.3.1.1). Catalysed by triosephosphate isomerase (TIM): PCC7418_0315.
(2) D-Glyceraldehyde 3-phosphate <=> 3-Phospho-D-glyceroyl phosphate. D-Glyceraldehyde 3-phosphate + Orthophosphate + NAD+ <=> 3-Phospho-D-glyceroyl phosphate + NADH + H+ (R01061, EC 1.2.1.12, 1.2.1.59). Catalysed by glyceraldehyde 3-phosphate dehydrogenase (phosphorylating): PCC7418_2490; glyceraldehyde-3-phosphate dehydrogenase (NAD(P)+) (phosphorylating): PCC7418_0720. Alternatively: D-Glyceraldehyde 3-phosphate + Orthophosphate + NADP+ <=> 3-Phospho-D-glyceroyl phosphate + NADPH + H+ (R01063, EC 1.2.1.59). Catalysed by glyceraldehyde-3-phosphate dehydrogenase (NAD(P)+) (phosphorylating): PCC7418_0720.
(3) 3-Phospho-D-glyceroyl phosphate <=> 3-Phospho-D-glycerate. ATP + 3-Phospho-D-glycerate <=> ADP + 3-Phospho-D-glyceroyl phosphate (R01512, EC 2.7.2.3). Catalysed by phosphoglycerate kinase: PCC7418_0450.
(4) 3-Phospho-D-glycerate <=> 2-Phospho-D-glycerate. 2-Phospho-D-glycerate <=> 3-Phospho-D-glycerate (R01518, EC 5.4.2.12). Catalysed by 2,3-bisphosphoglycerate-independent phosphoglycerate mutase: PCC7418_3165.
(5) 2-Phospho-D-glycerate <=> Phosphoenolpyruvate. 2-Phospho-D-glycerate <=> Phosphoenolpyruvate + H2O (R00658, EC 4.2.1.11). Catalysed by enolase 1/2/3: PCC7418_2967.
(6) Phosphoenolpyruvate => Pyruvate. ATP + Pyruvate <=> ADP + Phosphoenolpyruvate (R00200, EC 2.7.1.40). Catalysed by pyruvate kinase: PCC7418_1489, PCC7418_3229.

[Tryptophan biosynthesis, chorismate => tryptophan (module M00023, complete in this genome)]
(1) Chorismate => Anthranilate. Chorismate + Ammonia <=> Anthranilate + Pyruvate + H2O (R00985, EC 4.1.3.27). Catalysed by anthranilate synthase component I: PCC7418_2325; anthranilate synthase component II: PCC7418_0580. Alternatively: Chorismate + L-Glutamine <=> Anthranilate + Pyruvate + L-Glutamate (R00986, EC 4.1.3.27). Catalysed by anthranilate synthase component I: PCC7418_2325; anthranilate synthase component II: PCC7418_0580.
(2) Anthranilate => N-(5-Phospho-D-ribosyl)anthranilate. N-(5-Phospho-D-ribosyl)anthranilate + Diphosphate <=> Anthranilate + 5-Phospho-alpha-D-ribose 1-diphosphate (R01073, EC 2.4.2.18). Catalysed by anthranilate phosphoribosyltransferase: PCC7418_2065.
(3) N-(5-Phospho-D-ribosyl)anthranilate <=> 1-(2-Carboxyphenylamino)-1-deoxy-D-ribulose 5-phosphate (R03509, EC 5.3.1.24). Catalysed by phosphoribosylanthranilate isomerase: PCC7418_1524.
(4) 1-(2-Carboxyphenylamino)-1-deoxy-D-ribulose 5-phosphate => Indoleglycerol phosphate. 1-(2-Carboxyphenylamino)-1-deoxy-D-ribulose 5-phosphate <=> Indoleglycerol phosphate + CO2 + H2O (R03508, EC 4.1.1.48). Catalysed by indole-3-glycerol phosphate synthase: PCC7418_3468.
(5) Indoleglycerol phosphate => L-Tryptophan. L-Serine + Indoleglycerol phosphate <=> L-Tryptophan + D-Glyceraldehyde 3-phosphate + H2O (R02722, EC 4.2.1.20). Catalysed by tryptophan synthase alpha chain: PCC7418_1570; tryptophan synthase beta chain: PCC7418_2432.

[Threonine biosynthesis, aspartate => homoserine => threonine (module M00018, complete in this genome)]
(1) L-Aspartate => 4-Phospho-L-aspartate. Reaction R00480 (PCC7418_1848), as in step 1 of module M00527.
(2) 4-Phospho-L-aspartate => L-Aspartate 4-semialdehyde. Reaction R02291 (PCC7418_3373), as in step 2 of module M00527.
(3) L-Aspartate 4-semialdehyde => L-Homoserine. L-Homoserine + NAD+ <=> L-Aspartate 4-semialdehyde + NADH + H+ (R01773, EC 1.1.1.3). Catalysed by homoserine dehydrogenase: PCC7418_1573. Alternatively: L-Homoserine + NADP+ <=> L-Aspartate 4-semialdehyde + NADPH + H+ (R01775, EC 1.1.1.3). Catalysed by homoserine dehydrogenase: PCC7418_1573.
(4) L-Homoserine => O-Phospho-L-homoserine. ATP + L-Homoserine <=> ADP + O-Phospho-L-homoserine (R01771, EC 2.7.1.39). Catalysed by homoserine kinase: PCC7418_3524.
(5) O-Phospho-L-homoserine => L-Threonine. O-Phospho-L-homoserine + H2O <=> L-Threonine + Orthophosphate (R01466, EC 4.2.3.1). Catalysed by threonine synthase: PCC7418_3257, PCC7418_3824.

[Ornithine biosynthesis, glutamate => ornithine (module M00028, complete in this genome)]
(1) L-Glutamate => N-Acetyl-L-glutamate. Acetyl-CoA + L-Glutamate <=> CoA + N-Acetyl-L-glutamate (R00259, EC 2.3.1.1). Catalysed by glutamate N-acetyltransferase / amino-acid N-acetyltransferase: PCC7418_3258.
(2) N-Acetyl-L-glutamate => N-Acetyl-L-glutamate 5-phosphate. ATP + N-Acetyl-L-glutamate <=> ADP + N-Acetyl-L-glutamate 5-phosphate (R02649, EC 2.7.2.8). Catalysed by acetylglutamate kinase: PCC7418_2044.
(3) N-Acetyl-L-glutamate 5-phosphate => N-Acetyl-L-glutamate 5-semialdehyde. N-Acetyl-L-glutamate 5-semialdehyde + Orthophosphate + NADP+ <=> N-Acetyl-L-glutamate 5-phosphate + NADPH + H+ (R03443, EC 1.2.1.38). Catalysed by N-acetyl-gamma-glutamyl-phosphate reductase: PCC7418_1110.
(4) N-Acetyl-L-glutamate 5-semialdehyde => N-Acetylornithine. N-Acetylornithine + 2-Oxoglutarate <=> N-Acetyl-L-glutamate 5-semialdehyde + L-Glutamate (R02283, EC 2.6.1.11). Catalysed by acetylornithine/N-succinyldiaminopimelate aminotransferase: PCC7418_2652.
(5) N-Acetylornithine => L-Ornithine. N-Acetylornithine + L-Glutamate <=> L-Ornithine + N-Acetyl-L-glutamate (R02282, EC 2.3.1.35). Catalysed by glutamate N-acetyltransferase / amino-acid N-acetyltransferase: PCC7418_3258.

[Pentose phosphate pathway, non-oxidative phase, fructose-6P => ribose-5P (module M00007, complete in this genome)]
(1) D-Fructose 6-phosphate + D-Glyceraldehyde 3-phosphate <=> D-Erythrose 4-phosphate + D-Xylulose 5-phosphate (R01067, EC 2.2.1.1). Catalysed by transketolase: PCC7418_0525.
(2) D-Erythrose 4-phosphate + D-Fructose 6-phosphate <=> Sedoheptulose 7-phosphate + D-Glyceraldehyde 3-phosphate. Sedoheptulose 7-phosphate + D-Glyceraldehyde 3-phosphate <=> D-Erythrose 4-phosphate + D-Fructose 6-phosphate (R08575, EC 2.2.1.2). Catalysed by transaldolase: PCC7418_2168.
(3) Sedoheptulose 7-phosphate + D-Glyceraldehyde 3-phosphate <=> D-Ribose 5-phosphate + D-Xylulose 5-phosphate (R01641, EC 2.2.1.1). Catalysed by transketolase: PCC7418_0525.
(4) D-Xylulose 5-phosphate <=> D-Ribulose 5-phosphate. D-Ribulose 5-phosphate <=> D-Xylulose 5-phosphate (R01529, EC 5.1.3.1). Catalysed by ribulose-phosphate 3-epimerase: PCC7418_1494.
(5) D-Ribulose 5-phosphate <=> D-Ribose 5-phosphate. D-Ribose 5-phosphate <=> D-Ribulose 5-phosphate (R01056, EC 5.3.1.6). Catalysed by ribose 5-phosphate isomerase A: PCC7418_1921.

[Citrate cycle, first carbon oxidation, oxaloacetate => 2-oxoglutarate (module M00010, complete in this genome)]
(1) Oxaloacetate + Acetyl-CoA => Citrate. Citrate + CoA <=> Acetyl-CoA + H2O + Oxaloacetate (R00351, EC 2.3.3.1). Catalysed by citrate synthase: PCC7418_1688.
(2) Citrate => Isocitrate. Citrate <=> cis-Aconitate + H2O (R01325, EC 4.2.1.3). Catalysed by aconitate hydratase 2 / 2-methylisocitrate dehydratase: PCC7418_3428. Then: Isocitrate <=> cis-Aconitate + H2O (R01900, EC 4.2.1.3). Catalysed by aconitate hydratase 2 / 2-methylisocitrate dehydratase: PCC7418_3428. Alternatively: Citrate <=> Isocitrate (R01324, EC 4.2.1.3). Catalysed by aconitate hydratase 2 / 2-methylisocitrate dehydratase: PCC7418_3428.
(3) Isocitrate => 2-Oxoglutarate. Isocitrate + NADP+ <=> Oxalosuccinate + NADPH + H+ (R01899, EC 1.1.1.42). Catalysed by isocitrate dehydrogenase: PCC7418_2146. Then: Oxalosuccinate <=> 2-Oxoglutarate + CO2 (R00268, EC 1.1.1.42). Catalysed by isocitrate dehydrogenase: PCC7418_2146. Alternatively: Isocitrate + NADP+ <=> 2-Oxoglutarate + CO2 + NADPH + H+ (R00267, EC 1.1.1.42). Catalysed by isocitrate dehydrogenase: PCC7418_2146. Alternatively: Isocitrate + NAD+ <=> 2-Oxoglutarate + CO2 + NADH + H+ (R00709, EC 1.1.1.41). Catalysed by isocitrate dehydrogenase (NAD+): PCC7418_1745.

[Proline biosynthesis, glutamate => proline (module M00015, complete in this genome)]
(1) L-Glutamate => L-Glutamyl 5-phosphate. ATP + L-Glutamate <=> ADP + L-Glutamyl 5-phosphate (R00239, EC 2.7.2.11). Catalysed by glutamate 5-kinase: PCC7418_3115.
(2) L-Glutamyl 5-phosphate => L-Glutamate 5-semialdehyde. L-Glutamate 5-semialdehyde + Orthophosphate + NADP+ <=> L-Glutamyl 5-phosphate + NADPH + H+ (R03313, EC 1.2.1.41). Catalysed by glutamate-5-semialdehyde dehydrogenase: PCC7418_0732, PCC7418_3198.
(3) L-Glutamate 5-semialdehyde => (S)-1-Pyrroline-5-carboxylate. L-Glutamate 5-semialdehyde <=> (S)-1-Pyrroline-5-carboxylate + H2O (R03314). Non-enzymatic.
(4) (S)-1-Pyrroline-5-carboxylate => L-Proline. L-Proline + NADP+ <=> (S)-1-Pyrroline-5-carboxylate + NADPH + H+ (R01251, EC 1.5.1.2). Catalysed by pyrroline-5-carboxylate reductase: PCC7418_1551.

[Arginine biosynthesis, ornithine => arginine (module M00844, complete in this genome)]
(1) Carbamoyl phosphate + L-Ornithine => L-Citrulline. Carbamoyl phosphate + L-Ornithine <=> Orthophosphate + L-Citrulline (R01398, EC 2.1.3.3). Catalysed by ornithine carbamoyltransferase: PCC7418_1627.
(2) L-Citrulline + L-Aspartate => N-(L-Arginino)succinate. ATP + L-Citrulline + L-Aspartate <=> AMP + Diphosphate + N-(L-Arginino)succinate (R01954, EC 6.3.4.5). Catalysed by argininosuccinate synthase: PCC7418_2635.
(3) N-(L-Arginino)succinate => L-Arginine + Fumarate. N-(L-Arginino)succinate <=> Fumarate + L-Arginine (R01086, EC 4.3.2.1). Catalysed by argininosuccinate lyase: PCC7418_2699.

[Cysteine biosynthesis, serine => cysteine (module M00021, complete in this genome)]
(1) L-Serine => O-Acetyl-L-serine. L-Serine + Acetyl-CoA <=> O-Acetyl-L-serine + CoA (R00586, EC 2.3.1.30). Catalysed by serine O-acetyltransferase: PCC7418_1780, PCC7418_2102.
(2) O-Acetyl-L-serine + Hydrogen sulfide => L-Cysteine. O-Acetyl-L-serine + Hydrogen sulfide <=> L-Cysteine + Acetate (R00897, EC 2.5.1.47). Catalysed by cysteine synthase: PCC7418_0968, PCC7418_1401, PCC7418_1772.

[Histidine biosynthesis, PRPP => histidine (module M00026, partly present)]
(1) 5-Phospho-alpha-D-ribose 1-diphosphate => 1-(5-Phospho-D-ribosyl)-ATP. 1-(5-Phospho-D-ribosyl)-ATP + Diphosphate <=> ATP + 5-Phospho-alpha-D-ribose 1-diphosphate (R01071, EC 2.4.2.17). Catalysed by ATP phosphoribosyltransferase: PCC7418_0545; ATP phosphoribosyltransferase regulatory subunit: PCC7418_1652.
(2) 1-(5-Phospho-D-ribosyl)-ATP => Phosphoribosyl-AMP. 1-(5-Phospho-D-ribosyl)-ATP + H2O <=> Phosphoribosyl-AMP + Diphosphate (R04035, EC 3.6.1.31). Catalysed by phosphoribosyl-AMP cyclohydrolase / phosphoribosyl-ATP pyrophosphohydrolase: PCC7418_2100.
(3) Phosphoribosyl-AMP => 5-(5-Phospho-D-ribosylaminoformimino)-1-(5-phosphoribosyl)-imidazole-4-carboxamide. Phosphoribosyl-AMP + H2O <=> 5-(5-Phospho-D-ribosylaminoformimino)-1-(5-phosphoribosyl)-imidazole-4-carboxamide (R04037, EC 3.5.4.19). Catalysed by phosphoribosyl-AMP cyclohydrolase / phosphoribosyl-ATP pyrophosphohydrolase: PCC7418_2100.
(4) 5-(5-Phospho-D-ribosylaminoformimino)-1-(5-phosphoribosyl)-imidazole-4-carboxamide <=> N-(5'-Phospho-D-1'-ribulosylformimino)-5-amino-1-(5''-phospho-D-ribosyl)-4-imidazolecarboxamide (R04640, EC 5.3.1.16). Catalysed by phosphoribosylformimino-5-aminoimidazole carboxamide ribotide isomerase: PCC7418_2107.
(5) N-(5'-Phospho-D-1'-ribulosylformimino)-5-amino-1-(5''-phospho-D-ribosyl)-4-imidazolecarboxamide => D-erythro-1-(Imidazol-4-yl)glycerol 3-phosphate. N-(5'-Phospho-D-1'-ribulosylformimino)-5-amino-1-(5''-phospho-D-ribosyl)-4-imidazolecarboxamide + L-Glutamine <=> D-erythro-1-(Imidazol-4-yl)glycerol 3-phosphate + 1-(5'-Phosphoribosyl)-5-amino-4-imidazolecarboxamide + L-Glutamate (R04558, EC 4.3.2.10). Catalysed by imidazole glycerol-phosphate synthase subunit HisF: PCC7418_2185; imidazole glycerol-phosphate synthase subunit HisH: PCC7418_2207.
(6) D-erythro-1-(Imidazol-4-yl)glycerol 3-phosphate => 3-(Imidazol-4-yl)-2-oxopropyl phosphate. D-erythro-1-(Imidazol-4-yl)glycerol 3-phosphate <=> 3-(Imidazol-4-yl)-2-oxopropyl phosphate + H2O (R03457, EC 4.2.1.19). Catalysed by imidazoleglycerol-phosphate dehydratase: PCC7418_2957.
(7) 3-(Imidazol-4-yl)-2-oxopropyl phosphate => L-Histidinol phosphate. L-Histidinol phosphate + 2-Oxoglutarate <=> 3-(Imidazol-4-yl)-2-oxopropyl phosphate + L-Glutamate (R03243, EC 2.6.1.9). Catalysed by histidinol-phosphate aminotransferase: PCC7418_2431.
(8) L-Histidinol phosphate => L-Histidinol. Reaction R03013. No gene is listed for this step.
(9) L-Histidinol => L-Histidinal. L-Histidinol + NAD+ <=> L-Histidinal + NADH + H+ (R03012, EC 1.1.1.23). Catalysed by histidinol dehydrogenase: PCC7418_2121.
(10) L-Histidinal => L-Histidine. L-Histidinal + H2O + NAD+ <=> L-Histidine + NADH + H+ (R01163, EC 1.1.1.23). Catalysed by histidinol dehydrogenase: PCC7418_2121.

[Methionine biosynthesis, aspartate => homoserine => methionine (module M00017, partly present)]
(1) L-Aspartate => 4-Phospho-L-aspartate. Reaction R00480 (PCC7418_1848), as in step 1 of module M00527.
(2) 4-Phospho-L-aspartate => L-Aspartate 4-semialdehyde. Reaction R02291 (PCC7418_3373), as in step 2 of module M00527.
(3) L-Aspartate 4-semialdehyde => L-Homoserine. Reaction R01773 (PCC7418_1573), as in step 3 of module M00018. Alternatively: Reaction R01775 (PCC7418_1573), as in step 3 of module M00018.
(4) L-Homoserine => O-Succinyl-L-homoserine. Succinyl-CoA + L-Homoserine <=> CoA + O-Succinyl-L-homoserine (R01777, EC 2.3.1.46). Catalysed by homoserine O-acetyltransferase/O-succinyltransferase: PCC7418_0605.
(5) O-Succinyl-L-homoserine => L-Cystathionine. Reaction R03260. No gene is listed for this step.
(6) From the product of step 3: L-Homoserine => O-Phospho-L-homoserine. Reaction R01771 (PCC7418_3524), as in step 4 of module M00018.
(7) O-Phospho-L-homoserine => L-Cystathionine. Reaction R13363. No gene is listed for this step.
(8) L-Cystathionine => L-Homocysteine. Reaction R01286. No gene is listed for this step.
(9) L-Homocysteine => L-Methionine. 5-Methyltetrahydrofolate + L-Homocysteine <=> Tetrahydrofolate + L-Methionine (R00946, EC 2.1.1.13). Catalysed by 5-methyltetrahydrofolate--homocysteine methyltransferase: PCC7418_3169.

[Shikimate pathway, phosphoenolpyruvate + erythrose-4P => chorismate (module M00022, partly present)]
(1) Phosphoenolpyruvate + D-Erythrose 4-phosphate => 2-Dehydro-3-deoxy-D-arabino-heptonate 7-phosphate. Phosphoenolpyruvate + D-Erythrose 4-phosphate + H2O <=> 2-Dehydro-3-deoxy-D-arabino-heptonate 7-phosphate + Orthophosphate (R01826, EC 2.5.1.54). Catalysed by 3-deoxy-7-phosphoheptulonate synthase: PCC7418_0750.
(2) 2-Dehydro-3-deoxy-D-arabino-heptonate 7-phosphate => 3-Dehydroquinate. 2-Dehydro-3-deoxy-D-arabino-heptonate 7-phosphate <=> 3-Dehydroquinate + Orthophosphate (R03083, EC 4.2.3.4). Catalysed by 3-dehydroquinate synthase: PCC7418_0657.
(3) 3-Dehydroquinate => 3-Dehydroshikimate. 3-Dehydroquinate <=> 3-Dehydroshikimate + H2O (R03084, EC 4.2.1.10). Catalysed by 3-dehydroquinate dehydratase II: PCC7418_0047.
(4) 3-Dehydroshikimate => Shikimate. Reaction R02413. No gene is listed for this step.
(5) Shikimate => Shikimate 3-phosphate. ATP + Shikimate <=> ADP + Shikimate 3-phosphate (R02412, EC 2.7.1.71). Catalysed by shikimate kinase: PCC7418_0587.
(6) Shikimate 3-phosphate => 5-O-(1-Carboxyvinyl)-3-phosphoshikimate. Phosphoenolpyruvate + Shikimate 3-phosphate <=> Orthophosphate + 5-O-(1-Carboxyvinyl)-3-phosphoshikimate (R03460, EC 2.5.1.19). Catalysed by 3-phosphoshikimate 1-carboxyvinyltransferase: PCC7418_0918.
(7) 5-O-(1-Carboxyvinyl)-3-phosphoshikimate => Chorismate. 5-O-(1-Carboxyvinyl)-3-phosphoshikimate <=> Chorismate + Orthophosphate (R01714, EC 4.2.3.5). Catalysed by chorismate synthase: PCC7418_1049.

[Phenylalanine biosynthesis, chorismate => phenylpyruvate => phenylalanine (module M00024, partly present)]
(1) Chorismate <=> Prephenate (R01715, EC 5.4.99.5). Catalysed by chorismate mutase: PCC7418_3325.
(2) Prephenate => Phenylpyruvate. Prephenate <=> Phenylpyruvate + H2O + CO2 (R01373, EC 4.2.1.51). Catalysed by prephenate dehydratase: PCC7418_0933.
(3) Phenylpyruvate => L-Phenylalanine. L-Phenylalanine + 2-Oxoglutarate <=> Phenylpyruvate + L-Glutamate (R00694, EC 2.6.1.1, 2.6.1.9). Catalysed by aspartate aminotransferase: PCC7418_1739; histidinol-phosphate aminotransferase: PCC7418_2431.

[Isoleucine biosynthesis, pyruvate => 2-oxobutanoate (module M00535, partly present)]
(1) Pyruvate => (R)-2-Methylmalate. Reaction R07399. No gene is listed for this step.
(2) (R)-2-Methylmalate => 2-Methylmaleate. (R)-2-Methylmalate <=> 2-Methylmaleate + H2O (R03896, EC 4.2.1.35). Catalysed by 3-isopropylmalate/(R)-2-methylmalate dehydratase large subunit: PCC7418_3114; 3-isopropylmalate/(R)-2-methylmalate dehydratase small subunit: PCC7418_3113.
(3) 2-Methylmaleate => D-erythro-3-Methylmalate. 2-Methylmaleate + H2O <=> D-erythro-3-Methylmalate (R03898, EC 4.2.1.35). Catalysed by 3-isopropylmalate/(R)-2-methylmalate dehydratase large subunit: PCC7418_3114; 3-isopropylmalate/(R)-2-methylmalate dehydratase small subunit: PCC7418_3113.
(4) D-erythro-3-Methylmalate => 2-Oxobutanoate. 2-Oxobutanoate + CO2 + NADH + H+ <=> D-erythro-3-Methylmalate + NAD+ (R00994, EC 1.1.1.85). Catalysed by 3-isopropylmalate dehydrogenase: PCC7418_0357.

[Formaldehyde assimilation, ribulose monophosphate pathway (module M00345, partly present)]
(1) D-Ribulose 5-phosphate + Formaldehyde <=> D-arabino-Hex-3-ulose 6-phosphate. Reaction R05338. No gene is listed for this step.
(2) D-arabino-Hex-3-ulose 6-phosphate <=> D-Fructose 6-phosphate. Reaction R05339. No gene is listed for this step.
(3) D-Fructose 6-phosphate <=> D-Fructose 1,6-bisphosphate. ATP + D-Fructose 6-phosphate <=> ADP + D-Fructose 1,6-bisphosphate (R00756, EC 2.7.1.11). Catalysed by ATP-dependent phosphofructokinase / diphosphate-dependent phosphofructokinase: PCC7418_0564.
(4) D-Fructose 1,6-bisphosphate <=> D-Glyceraldehyde 3-phosphate. D-Fructose 1,6-bisphosphate <=> Glycerone phosphate + D-Glyceraldehyde 3-phosphate (R01068, EC 4.1.2.13). Catalysed by fructose-bisphosphate aldolase, class I: PCC7418_2846; fructose-bisphosphate aldolase, class II: PCC7418_2847.

[Further reactions]
- N-Succinyl-2-L-amino-6-oxoheptanedioate => N-Succinyl-LL-2,6-diaminoheptanedioate. N-Succinyl-LL-2,6-diaminoheptanedioate + 2-Oxoglutarate <=> N-Succinyl-2-L-amino-6-oxoheptanedioate + L-Glutamate (R04475, EC 2.6.1.17). Catalysed by acetylornithine/N-succinyldiaminopimelate aminotransferase: PCC7418_2652.
- L-Methionine => S-Adenosyl-L-methionine. Orthophosphate + Diphosphate + S-Adenosyl-L-methionine <=> ATP + L-Methionine + H2O (R00177, EC 2.5.1.6). Catalysed by S-adenosylmethionine synthetase: PCC7418_2062, PCC7418_3028.
- 3-Phospho-D-glycerate <=> 3-Phosphonooxypyruvate. 3-Phospho-D-glycerate + NAD+ <=> 3-Phosphonooxypyruvate + NADH + H+ (R01513, EC 1.1.1.95). Catalysed by D-3-phosphoglycerate dehydrogenase / 2-oxoglutarate reductase: PCC7418_2641.
- 3-(4-Hydroxyphenyl)pyruvate => L-Tyrosine. L-Tyrosine + 2-Oxoglutarate <=> 3-(4-Hydroxyphenyl)pyruvate + L-Glutamate (R00734, EC 2.6.1.1, 2.6.1.9). Catalysed by aspartate aminotransferase: PCC7418_1739; histidinol-phosphate aminotransferase: PCC7418_2431.
- L-Arogenate => L-Phenylalanine. L-Arogenate <=> L-Phenylalanine + H2O + CO2 (R00691, EC 4.2.1.51). Catalysed by prephenate dehydratase: PCC7418_0933.
- D-Ribose 5-phosphate => 5-Phospho-alpha-D-ribose 1-diphosphate. ATP + D-Ribose 5-phosphate <=> AMP + 5-Phospho-alpha-D-ribose 1-diphosphate (R01049, EC 2.7.6.1). Catalysed by ribose-phosphate pyrophosphokinase: PCC7418_3391.
- 3-Methyl-2-oxobutanoic acid => alpha-Isopropylmalate. alpha-Isopropylmalate + CoA <=> Acetyl-CoA + 3-Methyl-2-oxobutanoic acid + H2O (R01213, EC 2.3.3.13). Catalysed by 2-isopropylmalate synthase: PCC7418_2181, PCC7418_3243.
- alpha-Isopropylmalate => (2R,3S)-3-Isopropylmalate. (2R,3S)-3-Isopropylmalate <=> alpha-Isopropylmalate (R10170, EC 4.2.1.33). Catalysed by 3-isopropylmalate/(R)-2-methylmalate dehydratase large subunit: PCC7418_3114; 3-isopropylmalate/(R)-2-methylmalate dehydratase small subunit: PCC7418_3113.
- (2R,3S)-3-Isopropylmalate => 4-Methyl-2-oxopentanoate. (2R,3S)-3-Isopropylmalate + NAD+ <=> 4-Methyl-2-oxopentanoate + CO2 + NADH + H+ (R10052, EC 1.1.1.85). Catalysed by 3-isopropylmalate dehydrogenase: PCC7418_0357.
- L-Aspartate <=> Oxaloacetate. L-Aspartate + 2-Oxoglutarate <=> Oxaloacetate + L-Glutamate (R00355, EC 2.6.1.1). Catalysed by aspartate aminotransferase: PCC7418_1739.
- L-Aspartate => L-Asparagine. ATP + L-Aspartate + L-Glutamine + H2O <=> AMP + Diphosphate + L-Asparagine + L-Glutamate (R00578, EC 6.3.5.4). Catalysed by asparagine synthase (glutamine-hydrolysing): PCC7418_0101, PCC7418_0108.
- L-Glutamate => L-Glutamine. ATP + L-Glutamate + Ammonia <=> ADP + Orthophosphate + L-Glutamine (R00253, EC 6.3.1.2). Catalysed by glutamine synthetase: PCC7418_0399, PCC7418_2491.
- L-Glutamine => L-Glutamate. 2 L-Glutamate + NADP+ <=> L-Glutamine + 2-Oxoglutarate + NADPH + H+ (R00114, EC 1.4.1.13). Catalysed by glutamate synthase (NADPH) small chain: PCC7418_1265.
- L-Threonine <=> Glycine. L-Threonine <=> Glycine + Acetaldehyde (R00751, EC 4.1.2.48). Catalysed by threonine aldolase: PCC7418_3628.
- Glycine <=> L-Serine. 5,10-Methylenetetrahydrofolate + Glycine + H2O <=> Tetrahydrofolate + L-Serine (R00945, EC 2.1.2.1). Catalysed by glycine hydroxymethyltransferase: PCC7418_1525.
- (S)-1-Pyrroline-5-carboxylate => L-Proline. L-Proline + NAD+ <=> (S)-1-Pyrroline-5-carboxylate + NADH + H+ (R01248, EC 1.5.1.2). Catalysed by pyrroline-5-carboxylate reductase: PCC7418_1551.
- O-Phospho-L-serine => L-Cysteine. O-Phospho-L-serine + Hydrogen sulfide <=> L-Cysteine + Orthophosphate (R07274, EC 2.5.1.47). Catalysed by cysteine synthase: PCC7418_0968, PCC7418_1401, PCC7418_1772.
- L-Histidinol => L-Histidine. L-Histidinol + 2 NAD+ + H2O <=> L-Histidine + 2 NADH + 2 H+ (R01158, EC 1.1.1.23). Catalysed by histidinol dehydrogenase: PCC7418_2121.
- L-Leucine <=> 4-Methyl-2-oxopentanoate. L-Leucine + 2-Oxoglutarate <=> 4-Methyl-2-oxopentanoate + L-Glutamate (R01090, EC 2.6.1.42). Catalysed by branched-chain amino acid aminotransferase: PCC7418_0763.

[Modules complete in this genome]
- Lysine biosynthesis, DAP aminotransferase pathway, aspartate => lysine (M00527)
- Valine/isoleucine biosynthesis, pyruvate => valine / 2-oxobutanoate => isoleucine (M00019)
- Cysteine biosynthesis, serine => cysteine (M00021)
- Tryptophan biosynthesis, chorismate => tryptophan (M00023)
- Ornithine biosynthesis, glutamate => ornithine (M00028)
- Citrate cycle, first carbon oxidation, oxaloacetate => 2-oxoglutarate (M00010)
- Glycolysis, core module involving three-carbon compounds (M00002)
- PRPP biosynthesis, ribose-5P => PRPP (M00005)
- Pentose phosphate pathway, non-oxidative phase, fructose-6P => ribose-5P (M00007)
- Proline biosynthesis, glutamate => proline (M00015)
- Threonine biosynthesis, aspartate => homoserine => threonine (M00018)
- Leucine biosynthesis, 2-oxoisovalerate => 2-oxoisocaproate (M00432)
- Arginine biosynthesis, ornithine => arginine (M00844)
